Lactobacillus sp. HMSC17G08 (Tjmoutinho/Lactobacillus): Chloroalkane and chloroalkene degradation
Organism: Lactobacillus sp. HMSC17G08
3 reactions and 3 genes.
The model file names no subsystems; reactions are grouped by the subsystem or pathway that their identifiers have in BiGG, VMH, KEGG or MetaCyc, so a group may be only a fragment of its pathway.

- NAD + trans-3-Chloro-2-propene-1-ol <-> NADH + H+ + 3-Chloroallyl aldehyde in the cytosol. trans-3-Chloro-2-propene-1-ol:NAD+ oxidoreductase (EC 1.1.1.1), encoded by 1581051_._3_._peg_._1504 or 1581051_._3_._peg_._2449.
- NAD + cis-3-Chloro-2-propene-1-ol <-> NADH + H+ + cis-3-Chloroallyl aldehyde in the cytosol. cis-3-Chloro-2-propene-1-ol:NAD+ oxidoreductase (EC 1.1.1.1), encoded by 1581051_._3_._peg_._1504 or 1581051_._3_._peg_._2449.
- H2O + Dichloromethane <-> Formaldehyde + 2 H+ + 2 Cl- in the cytosol. dichloromethane chloride-lyase (adding H2O; chloride-hydrolysing; formaldehyde-forming) (EC 4.5.1.3), encoded by 1581051_._3_._peg_._2012.